Exchange and demand reactions in Micromonospora aurantiaca ATCC 27029
Subsystem of KBase model GCF_000145235.1, a genome-scale metabolic model of Micromonospora aurantiaca ATCC 27029. It holds 84 reactions.

Boundary reactions, extracellular space, leaves the system: Arsenate; Gly-Gln; methanesulfonate; CO2; Vitamin B12r; ethanesulfonate; L-Arginine; Gly-Tyr; Gly-Phe; ARSENOBETAINE; Ornithine; Amylotriose; ala-L-asp-L; Thyminose; Gly-Cys; Isethionate; ala-L-glu-L; BET; Nitrate; Gly-Leu; Thiamin; Ferrichrome; L-Isoleucine; Hg2+; gly-glu-L; Arsenite; met-L-ala-L; L-Valine; Maltose; gly-asn-L; Nitrite; HYXN; MOPS; Sulfoacetate; Ala-His; Uracil; hexanesulfonate; butanesulfonate; Xylose; Gly-Met; Taurine; L-Leucine; Cys-Gly; Spermidine; Urea; ala-L-Thr-L; Maltohexaose; D-Ribose; L-Cysteate; Cd2+; Ala-Gln; LACT; L-alanylglycine; Cbl; Ala-Leu; gly-pro-L; L-Glutamate; gly-asp-L; PPi; Putrescine; Pb; L-Arabinose; Citrate; L-Proline; Vitamin B12.
Boundary reactions, extracellular space, both ways: Co2+; Zn2+; Mg; Mn2+; fe3; D-Glucose; NH3; Na+; Phosphate; Ca2+; Cl-; K+; O2; H+; H2O; Cu2+; Sulfate.
Boundary reactions, cytosol, leaves the system: S-Adenosyl-4-methylthio-2-oxobutanoate; Biomass.